Nucleotide sugar metabolism in Streptococcus parauberis KRS 02083
Subsystem of AGORA2 Streptococcus parauberis KRS 02083, a genome-scale metabolic model of Streptococcus parauberis KRS 02083, version 2.01. It holds 3 reactions and 7 genes.

1. Glucose-1-Phosphate Thymidylyltransferase, EC 2.7.7.24
   dTTP + D-Glucose 1-phosphate + H+ -> dTDP-glucose(2-) + Diphosphate  (cytosol)
   Genes: SPJ1_RS05070 or WP_003104922.1

2. DTDPglucose 4, 6-Dehydratase, EC 4.2.1.46
   dTDP-glucose(2-) -> dTDP-4-dehydro-6-deoxy-alpha-D-glucose(2-) + H2O  (cytosol)
   Genes: WP_003107140.1 or WP_003108320.1 or SPJ1_RS05080

3. ATP:D-ribose-5-phosphate 1-phosphotransferase
   ATP + alpha-D-Ribose 5-phosphate <-> ADP + H+ + D-Ribose 1,5-bisphosphate  (cytosol)
   Genes: SPJ1_RS03030 or WP_003108011.1

Genes: SPJ1_RS05070, WP_003104922.1, SPJ1_RS03030, WP_003108011.1, WP_003107140.1, WP_003108320.1, SPJ1_RS05080